One subsystem of CP026386 (sDiegoMart/coralme), a genome-scale metabolic model of an organism or community that the file does not name: 9 reactions and 7 genes.
The model file names no subsystems; reactions are grouped by the subsystem or pathway that their identifiers have in BiGG, VMH, KEGG or MetaCyc, so a group may be only a fragment of its pathway.

reaction | equation | compartment | EC | gene rule | PMID
2-oxoisovalerate dehydrogenase (acylating; 4-methyl-2-oxopentaoate) | NAD+ + CoA + 4-Methyl-2-oxopentanoate → NADH + CO2 + Isovaleryl-CoA | cytosol | 1.2.1.-, 1.2.1.25, 1.2.4.4, 1.8.1.4, 2.3.1.168 | G_PA14_35530 and G_PA14_35520 and G_PA14_35500 and G_PA14_35490 | -
2-oxoisovalerate dehydrogenase (acylating; 3-methyl-2-oxobutanoate) | NAD+ + CoA + 3-Methyl-2-oxobutanoate → NADH + CO2 + Isobutyryl-CoA | cytosol | 1.2.1.25, 1.2.4.4, 1.8.1.4, 2.3.1.168 | G_PA14_35530 and G_PA14_35520 and G_PA14_35500 and G_PA14_35490 | -
2-oxoisovalerate dehydrogenase (acylating; 3-methyl-2-oxopentanoate) | NAD+ + CoA + (S)-3-Methyl-2-oxopentanoate → NADH + CO2 + 2-Methylbutanoyl-CoA | cytosol | 1.2.1.-, 1.2.1.25, 1.2.4.4, 1.8.1.4, 2.3.1.168 | G_PA14_35530 and G_PA14_35520 and G_PA14_35500 and G_PA14_35490 | -
2 Methylprop 2 enoyl CoA  2 Methylbut 2 enoyl CoA | H2O + Trans-2-Methylbut-2-enoyl-CoA ⇌ (S)-3-Hydroxy-2-methylbutyryl-CoA | cytosol | 4.2.1.17 | - | -
3 hydroxyacyl CoA dehydrogenase  2 Methylacetoacetyl CoA | NAD+ + (S)-3-Hydroxy-2-methylbutyryl-CoA ⇌ H+ + NADH + 2-Methyl-3-acetoacetyl-CoA | cytosol | 1.1.1.178, 1.1.1.35 | - | -
2-Methylacetyl-CoA thiolase | CoA + 2-Methyl-3-acetoacetyl-CoA → Acetyl-CoA + Propanoyl-CoA | cytosol | 2.3.1.16, 2.3.1.9 | - | -
Methylcrotonoyl-CoA carboxylase | ATP + Bicarbonate + 3-Methylbut-2-enoyl-CoA → ADP + Phosphate + H+ + 3-Methylglutaconyl-CoA | cytosol | 6.4.1.4 | G_PA14_38460 and G_PA14_38480 | -
Methylglutaconyl-CoA hydratase | H2O + 3-Methylglutaconyl-CoA → Hydroxymethylglutaryl CoA | cytosol | 4.2.1.18 | G_PA14_38470 | -
3-hydroxyacyl-CoA dehydratase (3-hydroxyisobutyryl-CoA) (mitochondria) | H2O + 2-Methylprop-2-enoyl-CoA → (S)-3-Hydroxyisobutyryl-CoA | cytosol | 4.2.1.17 | - | -

Subsystem: Valine, leucine and isoleucine degradation